BiGG (Jingyi-Cai/OptME): Lipopolysaccharide biosynthesis (part 3 of 4)
Organism: an organism or community that the file does not name
398 reactions.
The model file names no subsystems; reactions are grouped by the subsystem or pathway that their identifiers have in BiGG, VMH, KEGG or MetaCyc, so a group may be only a fragment of its pathway.

203. Lauroyl acyltransferase to tetra-acyl KDO2 lipid A (LAURTRANS)
   Dodecanoyl-ACP (n-C12:0ACP) + KDO(2)-lipid IV(A) <-> Acyl carrier protein + KDO2-(lauroyl)-lipid4  (cytosol)

204. Palmitoleoyl acyltransferase to penta-acyl KDO2 lipid A (PALMITTRANS)
   Cis-hexadec-9-enoyl-[acyl-carrier protein] (n-C16:1) + KDO2-(lauroyl)-lipid4 <-> Acyl carrier protein + KDO2-(lauroyl)-(hexadecenoic)-lipid4  (cytosol)

205. Tetra-acyl LPS biosynthesis (LPS_YPtetra)
   ADP-D-glycero-D-manno-heptose + 3 ADP-L-glycero-D-manno-heptose + KO-KDO-LIPID A + UDP-N-acetyl-D-glucosamine + UDPglucose -> 4 ADP + 6 H+ + LPS with tetraacyl lipidA + 2 UDP  (cytosol)

206. Penta-acyl LPS biosynthesis (LPS_YPpenta)
   ADP-D-glycero-D-manno-heptose + 3 ADP-L-glycero-D-manno-heptose + KO-KDO-pentaacyl-lipid4 + UDP-N-acetyl-D-glucosamine + UDPglucose + UDPgalactose -> 4 ADP + 7 H+ + LPS with pentaacyl lipidA + 3 UDP  (cytosol)

207. UNGSA1
   Tetradecanoyl-ACP + UDP-N-acetyl-D-glucosamine -> Acyl carrier protein + UDP-3-O-(3-hydroxytetradecanoyl)-N-acetylglucosamine  (cytosol)

208. UNGSA2
   Tetradecanoyl-ACP + UDP-3-O-(3-hydroxytetradecanoyl)-D-glucosamine -> Acyl carrier protein + H+ + UDP-2,3-bis(3-hydroxytetradecanoyl)glucosamine  (cytosol)

209. UDDH23
   H2O + UDP-2,3-bis(3-hydroxytetradecanoyl)glucosamine -> H+ + 2,3-Bis(3-hydroxytetradecanoyl)-beta-D-glucosaminyl 1-phosphate + UMP  (cytosol)

210. Lipopolysaccharide with a short O-antigen consisting of 15 repeat units group O:17 lpt translocase via ATP binding cassette (LPS17TST)
   Extracellular lipopolysaccharide group O:17 with a short O antigen polysaccharide [compartment p] -> Extracellular lipopolysaccharide group O:17 with a short O antigen polysaccharide [extracellular space]

211. Lipopolysaccharide with long O-antigen consisting of 25 repeat units group O:48 lpt translocase via ATP binding cassette (LPS48TL)
   Periplasmic lipopolysaccharide group O:48 with a long O antigen polysaccharide [compartment p] -> Periplasmic lipopolysaccharide group O:48 with a long O antigen polysaccharide [extracellular space]

212. Lipopolysaccharide with a short O-antigen consisting of 15 repeat units group O:39 lpt translocase via ATP binding cassette (LPS39TST)
   Periplasmic lipopolysaccharide group O:39 with a short O antigen polysaccharide [compartment p] -> Periplasmic lipopolysaccharide group O:39 with a short O antigen polysaccharide [extracellular space]

213. CDP abequose synthase (CDPABEQS2)
   CDP-4-dehydro-3-6-dideoxy-D-glucose + H+ + NADPH -> CDP-abequose + NADP+  (cytosol)

214. Abequosyltransferase acrmn(a1-3)abe (GTRMN13ABE)
   CDP-abequose + Cytoplasmic O antigen group O:8 partial repeat unit (4) on undecaprenyl diphosphate carrier -> CDP + Periplasmic O antigen group O:8 repeat unit on undecaprenyl diphosphate carrier  (cytosol)

215. O antigen group O:8 flippase (OA8F)
   Periplasmic O antigen group O:8 repeat unit on undecaprenyl diphosphate carrier [cytosol] -> Periplasmic O antigen group O:8 repeat unit on undecaprenyl diphosphate carrier [compartment p]

216. O-antigen group O:8 polymerase yielding a very long O antigen chain length (100 repeat units) (OA8PVL)
   100 Periplasmic O antigen group O:8 repeat unit on undecaprenyl diphosphate carrier -> Periplasmic O antigen group O:8 polysaccharide with a very long chain length (100 repeat units) + 99 Undecaprenyl diphosphate  (compartment p)

217. O-antigen group O:8 polymerase yielding a long O antigen chain length (25 repeat units) (OA8PL)
   25 Periplasmic O antigen group O:8 repeat unit on undecaprenyl diphosphate carrier -> Periplasmic O antigen group O:8 polysaccharide with a long chain length (25 repeat units) + 24 Undecaprenyl diphosphate  (compartment p)

218. O-antigen group O:8 polymerase yielding a short O antigen length (15 repeat units) (OA8PST)
   5 Periplasmic O antigen group O:8 repeat unit on undecaprenyl diphosphate carrier -> Periplasmic O antigen group O:8 polysaccharide with a short chain length (15 repeat units) + 4 Undecaprenyl diphosphate  (compartment p)

219. Abequosyltransferase man(a1-3)abe (GTMAN13ABE)
   CDP-abequose + Periplasmic O antigen group O:1 3 19 repeat unit on undecaprenyl diphosphate carrier -> CDP + H+ + Periplasmic O antigen group O:XX repeat unit on undecaprenyl diphosphate carrier  (cytosol)

220. O antigen group O:4 flippase (OA4F)
   Periplasmic O antigen group O:XX repeat unit on undecaprenyl diphosphate carrier [cytosol] -> Periplasmic O antigen group O:XX repeat unit on undecaprenyl diphosphate carrier [compartment p]

221. O-antigen group O:4 polymerase yielding a very long O antigen chain length (100 repeat units) (OA4PVL)
   100 Periplasmic O antigen group O:XX repeat unit on undecaprenyl diphosphate carrier -> Periplasmic O antigen group O:XX polysaccharide with a very long chain length (100 repeat units) + 99 Undecaprenyl diphosphate  (compartment p)

222. O-antigen group O:4 polymerase yielding a short O antigen length (15 repeat units) (OA4PST)
   5 Periplasmic O antigen group O:XX repeat unit on undecaprenyl diphosphate carrier -> Periplasmic O antigen group O:XX polysaccharide with a short chain length (15 repeat units) + 4 Undecaprenyl diphosphate  (compartment p)

223. O-antigen group O:4 polymerase yielding a long O antigen chain length (25 repeat units) (OA4PL)
   25 Periplasmic O antigen group O:XX repeat unit on undecaprenyl diphosphate carrier -> Periplasmic O antigen group O:XX polysaccharide with a long chain length (25 repeat units) + 24 Undecaprenyl diphosphate  (compartment p)

224. CDP-paratose synthase (CDPPARS)
   CDP-4-dehydro-3-6-dideoxy-D-glucose + H+ + NADPH -> CDP-alpha-D-paratose + NADP+  (cytosol)

225. Paratosyltransferase man(a1-3)par (GTMAN13PAR)
   CDP-alpha-D-paratose + Periplasmic O antigen group O:1 3 19 repeat unit on undecaprenyl diphosphate carrier -> CDP + H+ + Periplasmic O antigen group O:2 repeat unit on undecaprenyl diphosphate carrier  (cytosol)

226. O antigen group O:2 flippase (OA2F)
   Periplasmic O antigen group O:2 repeat unit on undecaprenyl diphosphate carrier [cytosol] -> Periplasmic O antigen group O:2 repeat unit on undecaprenyl diphosphate carrier [compartment p]

227. O-antigen group O:2 polymerase yielding a long O antigen chain length (25 repeat units) (OA2PL)
   25 Periplasmic O antigen group O:2 repeat unit on undecaprenyl diphosphate carrier -> Periplasmic O antigen group O:2 polysaccharide with a long chain length (25 repeat units) + 24 Undecaprenyl diphosphate  (compartment p)

228. O-antigen group O:2 polymerase yielding a very long O antigen chain length (100 repeat units) (OA2PVL)
   100 Periplasmic O antigen group O:2 repeat unit on undecaprenyl diphosphate carrier -> Periplasmic O antigen group O:2 polysaccharide with a very long chain length (100 repeat units) + 99 Undecaprenyl diphosphate  (compartment p)

229. O-antigen group O:2 polymerase yielding a short O antigen length (15 repeat units) (OA2PST)
   5 Periplasmic O antigen group O:2 repeat unit on undecaprenyl diphosphate carrier -> Periplasmic O antigen group O:2 polysaccharide with a short chain length (15 repeat units) + 4 Undecaprenyl diphosphate  (compartment p)

230. CDP-paratose 2-epimerase (CDPPARE)
   CDP-alpha-D-paratose -> CDP-alpha-D-tyvelose  (cytosol)

231. Tyvelosyltransferase man(a1-3)tyv (GTMAN13TYV)
   CDP-alpha-D-tyvelose + Periplasmic O antigen group O:1 3 19 repeat unit on undecaprenyl diphosphate carrier -> CDP + H+ + Undecaprenyl-diphosphate-galactose-(alpha 1->3)-rhamnose-(alpha 1->4)-mannose-(alpha1->3)-tyvelose  (cytosol)

232. O antigen flippase groups O:9, O9,46, O9,46,27 (D1-4) (OADF)
   Undecaprenyl-diphosphate-galactose-(alpha 1->3)-rhamnose-(alpha 1->4)-mannose-(alpha1->3)-tyvelose [cytosol] -> Undecaprenyl-diphosphate-galactose-(alpha 1->3)-rhamnose-(alpha 1->4)-mannose-(alpha1->3)-tyvelose [compartment p]

233. O-antigen group O:9 46 27 polymerase yielding a short O antigen length (15 repeat units) (OA9_46_27PST)
   5 Undecaprenyl-diphosphate-galactose-(alpha 1->3)-rhamnose-(alpha 1->4)-mannose-(alpha1->3)-tyvelose -> Periplasmic O antigen group O:9 46 27 polysaccharide with a short chain length (15 repeat units) + 4 Undecaprenyl diphosphate  (compartment p)

234. O-antigen group O:9 46 polymerase yielding a long O antigen chain length (25 repeat units) (OA9_46PL)
   25 Undecaprenyl-diphosphate-galactose-(alpha 1->3)-rhamnose-(alpha 1->4)-mannose-(alpha1->3)-tyvelose -> [Undecaprenyl-diphosphate-galactose-(alpha 1->3)-rhamnose-(alpha 1->4)-mannose-(alpha1->3)-tyvelose] 25 + 24 Undecaprenyl diphosphate  (compartment p)

235. O-antigen group O:9 46 27 polymerase yielding a long O antigen length (25 repeat units) (OA9_46_27PL)
   25 Undecaprenyl-diphosphate-galactose-(alpha 1->3)-rhamnose-(alpha 1->4)-mannose-(alpha1->3)-tyvelose -> Periplasmic O antigen group O:9 46 27 polysaccharide with a long chain length (25 repeat units + 24 Undecaprenyl diphosphate  (compartment p)

236. O-antigen group O:9 46 polymerase yielding a short O antigen length (15 repeat units) (OA9_46PST)
   5 Undecaprenyl-diphosphate-galactose-(alpha 1->3)-rhamnose-(alpha 1->4)-mannose-(alpha1->3)-tyvelose -> [Undecaprenyl-diphosphate-galactose-(alpha 1->3)-rhamnose-(alpha 1->4)-mannose-(alpha1->3)-tyvelose] 15 + 4 Undecaprenyl diphosphate  (compartment p)

237. O-antigen group O:9 polymerase for a long O antigen chain length (16-35 repeat units) (OA9PL)
   25 Undecaprenyl-diphosphate-galactose-(alpha 1->3)-rhamnose-(alpha 1->4)-mannose-(alpha1->3)-tyvelose -> Periplasmic O antigen group O:9 polysaccharide with a long chain length (25 repeat units) + 24 Undecaprenyl diphosphate  (compartment p)

238. O-antigen group O:9 polymerase for a short O antigen length (11-17 repeat units) (OA9PST)
   5 Undecaprenyl-diphosphate-galactose-(alpha 1->3)-rhamnose-(alpha 1->4)-mannose-(alpha1->3)-tyvelose -> Periplasmic O antigen group O:9 polysaccharide with a short chain length (15 repeat units) + 4 Undecaprenyl diphosphate  (compartment p)

239. O-antigen group O:9 polymerase for a very long O antigen chain length (>100 repeat units) (OA9PVL)
   100 Undecaprenyl-diphosphate-galactose-(alpha 1->3)-rhamnose-(alpha 1->4)-mannose-(alpha1->3)-tyvelose -> Periplasmic O antigen group O:9 polysaccharide with a very long chain length (100 repeat units) + 99 Undecaprenyl diphosphate  (compartment p)

240. O-antigen group O:9 46 27 polymerase yielding a very long O antigen chain length (100 repeat units) (OA9_46_27PVL)
   100 Undecaprenyl-diphosphate-galactose-(alpha 1->3)-rhamnose-(alpha 1->4)-mannose-(alpha1->3)-tyvelose -> Periplasmic O antigen group O:9 46 27 polysaccharide with a very long chain length (100 repeat units) + 99 Undecaprenyl diphosphate  (compartment p)

241. O-antigen group O:9 46 polymerase yielding a very long O antigen chain length (100 repeat units) (OA9_46PVL)
   100 Undecaprenyl-diphosphate-galactose-(alpha 1->3)-rhamnose-(alpha 1->4)-mannose-(alpha1->3)-tyvelose -> [Undecaprenyl-diphosphate-galactose-(alpha 1->3)-rhamnose-(alpha 1->4)-mannose-(alpha1->3)-tyvelose] 100 + 99 Undecaprenyl diphosphate  (compartment p)

242. Lipopolysaccharide with very long O-antigen consisting of 100 repeat units group O:3 10 lpt translocase via ATP binding cassette (LPS3_10TVL)
   Extracellular lipopolysaccharide group O:3 10 with a very long O antigen polysaccharide [compartment p] -> Extracellular lipopolysaccharide group O:3 10 with a very long O antigen polysaccharide [extracellular space]

243. Lipopolysaccharide with a short O-antigen consisting of 15 repeat units group O:50 lpt translocase via ATP binding cassette (LPS50TST)
   Periplasmic lipopolysaccharide group O:50 with a short O antigen polysaccharide [compartment p] -> Periplasmic lipopolysaccharide group O:50 with a short O antigen polysaccharide [extracellular space]

244. Very long O-antigen group O:65 periplasmic translocase via ABC transporter (LPS65TVL)
   Periplasmic lipopolysaccharide group O:65 with a very long O antigen polysaccharide [compartment p] -> Periplasmic lipopolysaccharide group O:65 with a very long O antigen polysaccharide [extracellular space]

245. Lumped glycosyltransferase reactions group O:7: mannosyltransferase (GTLOA7)
   3 GDP-D-mannose + Undecaprenyl diphospho N-acetyl-glucosamine -> 3 GDP + Cytoplasmic O antigen group O:7 repeat unit on undecaprenyl diphosphate carrier  (cytosol)

246. O antigen group O:7 flippase (OA7F)
   Cytoplasmic O antigen group O:7 repeat unit on undecaprenyl diphosphate carrier [cytosol] -> Cytoplasmic O antigen group O:7 repeat unit on undecaprenyl diphosphate carrier [compartment p]

247. O-antigen group O:7 polymerase yielding a short O antigen length (15 repeat units) (OA7PST)
   5 Cytoplasmic O antigen group O:7 repeat unit on undecaprenyl diphosphate carrier -> Periplasmic O antigen group O:7 polysaccharide with a short chain length (15 repeat units) + 4 Undecaprenyl diphosphate  (compartment p)

248. O-antigen group O:7 polymerase yielding a very long O antigen chain length (100 repeat units) (OA7PVL)
   100 Cytoplasmic O antigen group O:7 repeat unit on undecaprenyl diphosphate carrier -> Periplasmic O antigen group O:7 polysaccharide with a very long chain length (100 repeat units) + 99 Undecaprenyl diphosphate  (compartment p)

249. O-antigen group O:7 polymerase yielding a long O antigen chain length (25 repeat units) (OA7PL)
   25 Cytoplasmic O antigen group O:7 repeat unit on undecaprenyl diphosphate carrier -> Periplasmic O antigen group O:7 polysaccharide with a long chain length (25 repeat units) + 24 Undecaprenyl diphosphate  (compartment p)

250. N-acetyl-alpha-D-glucosaminyl-diphospho-ditrans,octacis-undecaprenol 4-epimerase (UNDPGALNACT)
   Undecaprenyl diphospho N-acetyl-glucosamine -> N-acetyl-alpha-D-galactosaminyl-diphospho-ditrans,octacis-undecaprenol  (cytosol)

251. Lumped glycosyltransferase reactions group O:21: galactosyltransferase,  acetyl-galactosaminyltransferase, acetyl-glucosaminyltransferase (GTLOA21)
   UDP-N-acetyl-D-glucosamine + N-acetyl-alpha-D-galactosaminyl-diphospho-ditrans,octacis-undecaprenol + UDP-N-acetyl-D-galactosamine + 2 UDPgalactose -> Periplasmic O antigen group O:21 repeat unit on undecaprenyl diphosphate carrier + 4 UDP  (cytosol)

252. O-antigen group O:21 flippase (OA21F)
   Periplasmic O antigen group O:21 repeat unit on undecaprenyl diphosphate carrier [cytosol] -> Periplasmic O antigen group O:21 repeat unit on undecaprenyl diphosphate carrier [compartment p]

253. O-antigen group O:21 polymerase yielding a long O antigen chain length (25 repeat units) (OA21PL)
   25 Periplasmic O antigen group O:21 repeat unit on undecaprenyl diphosphate carrier -> Periplasmic O antigen group O:21 polysaccharide with a long chain length (25 repeat units) + 24 Undecaprenyl diphosphate  (compartment p)

254. O-antigen group O:21 polymerase yielding a short O antigen length (15 repeat units) (OA21PST)
   5 Periplasmic O antigen group O:21 repeat unit on undecaprenyl diphosphate carrier -> Periplasmic O antigen group O:21 polysaccharide with a short chain length (15 repeat units) + 4 Undecaprenyl diphosphate  (compartment p)

255. O-antigen group O:21 polymerase yielding a very long O antigen chain length (100 repeat units) (OA21PVL)
   100 Periplasmic O antigen group O:21 repeat unit on undecaprenyl diphosphate carrier -> Periplasmic O antigen group O:21 polysaccharide with a very long chain length (100 repeat units) + 99 Undecaprenyl diphosphate  (compartment p)

256. Lumped glycosyltransferase reactions: mannosyltransferase, fucosyltransferase, acetyl-galactosamine transferase (GTLOA16)
   2 GDP-L-fucose + GDP-D-mannose + N-acetyl-alpha-D-galactosaminyl-diphospho-ditrans,octacis-undecaprenol + UDP-N-acetyl-D-galactosamine -> 3 GDP + Cytoplasmic O antigen group O:16 repeat unit on undecaprenyl diphosphate carrier + UDP  (cytosol)

257. O antigen group O:16 flippase (OA16F)
   Cytoplasmic O antigen group O:16 repeat unit on undecaprenyl diphosphate carrier [cytosol] -> Cytoplasmic O antigen group O:16 repeat unit on undecaprenyl diphosphate carrier [compartment p]

258. O-antigen group O:16 polymerase yielding a short O antigen length (15 repeat units) (OA16PST)
   5 Cytoplasmic O antigen group O:16 repeat unit on undecaprenyl diphosphate carrier -> Periplasmic O antigen group O:16 polysaccharide with a short chain length (15 repeat units) + 4 Undecaprenyl diphosphate  (compartment p)

259. O-antigen group O:16 polymerase yielding a long O antigen chain length (25 repeat units) (OA16PL)
   25 Cytoplasmic O antigen group O:16 repeat unit on undecaprenyl diphosphate carrier -> Periplasmic O antigen group O:16 polysaccharide with a long chain length (25 repeat units) + 24 Undecaprenyl diphosphate  (compartment p)

260. O-antigen group O:16 polymerase yielding a very long O antigen chain length (100 repeat units) (OA16PVL)
   100 Cytoplasmic O antigen group O:16 repeat unit on undecaprenyl diphosphate carrier -> Periplasmic O antigen group O:16 polysaccharide with a very long chain length (100 repeat units) + 99 Undecaprenyl diphosphate  (compartment p)

261. Lumped glycosyltransferase reactions group O:57: rhamnosyltransferase, glucosyltransferase, acetyl-glucosaminyltransferase (GTLOA57)
   2 DTDP-L-rhamnose + UDP-N-acetyl-D-glucosamine + N-acetyl-alpha-D-galactosaminyl-diphospho-ditrans,octacis-undecaprenol + UDPglucose -> 2 DTDP + Periplasmic O antigen group O:57 repeat unit on undecaprenyl diphosphate carrier + 2 UDP  (cytosol)

262. O antigen group O:57 flippase (OA57F)
   Periplasmic O antigen group O:57 repeat unit on undecaprenyl diphosphate carrier [cytosol] -> Periplasmic O antigen group O:57 repeat unit on undecaprenyl diphosphate carrier [compartment p]

263. O-antigen group O:57 polymerase yielding a long O antigen chain length (25 repeat units) (OA57PL)
   25 Periplasmic O antigen group O:57 repeat unit on undecaprenyl diphosphate carrier -> Periplasmic O antigen group O:57 polysaccharide with a long chain length (25 repeat units) + 24 Undecaprenyl diphosphate  (compartment p)

264. O-antigen group O:57 polymerase yielding a very long O antigen chain length (100 repeat units) (OA57PVL)
   100 Periplasmic O antigen group O:57 repeat unit on undecaprenyl diphosphate carrier -> Periplasmic O antigen group O:57 polysaccharide with a very long chain length (100 repeat units) + 99 Undecaprenyl diphosphate  (compartment p)

265. O-antigen group O:57 polymerase yielding a short O antigen length (15 repeat units) (OA57PST)
   5 Periplasmic O antigen group O:57 repeat unit on undecaprenyl diphosphate carrier -> Periplasmic O antigen group O:57 polysaccharide with a short chain length (15 repeat units) + 4 Undecaprenyl diphosphate  (compartment p)

266. Lumped glycosyltransferase reactions group O:66: acetyl-glucosaminyltransferase, glucosyltransferase, galactosyltransferase (GTLOA66)
   DTDPglucose + N-acetyl-alpha-D-galactosaminyl-diphospho-ditrans,octacis-undecaprenol + UDP-N-acetyl-D-galactosamine + 2 UDPgalactose -> DTDP + Cytoplasmic O antigen group O:66 repeat unit on undecaprenyl diphosphate carrier + 3 UDP  (cytosol)

267. O antigen flippase (OA66F)
   Cytoplasmic O antigen group O:66 repeat unit on undecaprenyl diphosphate carrier [cytosol] -> Cytoplasmic O antigen group O:66 repeat unit on undecaprenyl diphosphate carrier [compartment p]

268. O-antigen group O:66 polymerase yielding a short O antigen length (15 repeat units) (OA66PST)
   5 Cytoplasmic O antigen group O:66 repeat unit on undecaprenyl diphosphate carrier -> Periplasmic O antigen group O:66 polysaccharide with a short chain length (15 repeat units) + 4 Undecaprenyl diphosphate  (compartment p)

269. O-antigen group O:66 polymerase yielding a long O antigen chain length (25 repeat units) (OA66PL)
   25 Cytoplasmic O antigen group O:66 repeat unit on undecaprenyl diphosphate carrier -> Periplasmic O antigen group O:66 polysaccharide with a long chain length (25 repeat units) + 24 Undecaprenyl diphosphate  (compartment p)

270. O-antigen group O:66 polymerase yielding a very long O antigen chain length (100 repeat units) (OA66PVL)
   100 Cytoplasmic O antigen group O:66 repeat unit on undecaprenyl diphosphate carrier -> Periplasmic O antigen group O:66 polysaccharide with a very long chain length (100 repeat units) + 99 Undecaprenyl diphosphate  (compartment p)

271. Lumped glycosyltransferase reactions group O:18: mannosyltransferases (GTLOA18)
   3 GDP-D-mannose + N-acetyl-alpha-D-galactosaminyl-diphospho-ditrans,octacis-undecaprenol -> 3 GDP + Periplasmic O antigen group O:18 repeat unit on undecaprenyl diphosphate carrier  (cytosol)

272. O antigen group O:18 flippase (OA18F)
   Periplasmic O antigen group O:18 repeat unit on undecaprenyl diphosphate carrier [cytosol] -> Periplasmic O antigen group O:18 repeat unit on undecaprenyl diphosphate carrier [compartment p]

273. O-antigen group O:18 polymerase yielding a very long O antigen chain length (100 repeat units) (OA18PVL)
   100 Periplasmic O antigen group O:18 repeat unit on undecaprenyl diphosphate carrier -> Periplasmic O antigen group O:18 polysaccharide with a very long chain length (100 repeat units) + 99 Undecaprenyl diphosphate  (compartment p)

274. O-antigen group O:18 polymerase yielding a long O antigen chain length (25 repeat units) (OA18PL)
   25 Periplasmic O antigen group O:18 repeat unit on undecaprenyl diphosphate carrier -> Periplasmic O antigen group O:18 polysaccharide with a long chain length (25 repeat units) + 24 Undecaprenyl diphosphate  (compartment p)

275. O-antigen group O:18 polymerase yielding a short O antigen length (15 repeat units) (OA18PST)
   5 Periplasmic O antigen group O:18 repeat unit on undecaprenyl diphosphate carrier -> Periplasmic O antigen group O:18 polysaccharide with a short chain length (15 repeat units) + 4 Undecaprenyl diphosphate  (compartment p)

276. Lumped glycosyltransferase reactions group O:40: acetyl-galactosaminyltransferase, glucosyltransferase, mannosyltransferase, acetyl-glucosaminyltransferase (GTLOA40)
   GDP-D-mannose + UDP-N-acetyl-D-glucosamine + N-acetyl-alpha-D-galactosaminyl-diphospho-ditrans,octacis-undecaprenol + UDP-N-acetyl-D-galactosamine + UDPglucose -> GDP + Periplasmic O antigen group O:40 repeat unit on undecaprenyl diphosphate carrier + 3 UDP  (cytosol)

277. O antigen group O:40 flippase (OA40F)
   Periplasmic O antigen group O:40 repeat unit on undecaprenyl diphosphate carrier [cytosol] -> Periplasmic O antigen group O:40 repeat unit on undecaprenyl diphosphate carrier [compartment p]

278. O-antigen group O:40 polymerase yielding a very long O antigen chain length (100 repeat units) (OA40PVL)
   100 Periplasmic O antigen group O:40 repeat unit on undecaprenyl diphosphate carrier -> Periplasmic O antigen group O:40 polysaccharide with a very long chain length (100 repeat units) + 99 Undecaprenyl diphosphate  (compartment p)

279. O-antigen group O:40 polymerase yielding a short O antigen length (15 repeat units) (OA40PST)
   5 Periplasmic O antigen group O:40 repeat unit on undecaprenyl diphosphate carrier -> Periplasmic O antigen group O:40 polysaccharide with a short chain length (15 repeat units) + 4 Undecaprenyl diphosphate  (compartment p)

280. O-antigen group O:40 polymerase yielding a long O antigen chain length (25 repeat units) (OA40PL)
   25 Periplasmic O antigen group O:40 repeat unit on undecaprenyl diphosphate carrier -> Periplasmic O antigen group O:40 polysaccharide with a long chain length (25 repeat units) + 24 Undecaprenyl diphosphate  (compartment p)

281. Lumped glycosyltransferase reactions group O:38: acetyl-glucosaminyltransferase, glucosyltransferase, galactosyltransferase (GTLOA38)
   UDP-N-acetyl-D-glucosamine + N-acetyl-alpha-D-galactosaminyl-diphospho-ditrans,octacis-undecaprenol + UDPglucose + 2 UDPgalactose -> Periplasmic O antigen group O:38 repeat unit on undecaprenyl diphosphate carrier + 4 UDP  (cytosol)

282. O antigen flippase (OA38F)
   Periplasmic O antigen group O:38 repeat unit on undecaprenyl diphosphate carrier [cytosol] -> Periplasmic O antigen group O:38 repeat unit on undecaprenyl diphosphate carrier [compartment p]

283. O-antigen group O:38 polymerase yielding a short O antigen length (15 repeat units) (OA38PST)
   5 Periplasmic O antigen group O:38 repeat unit on undecaprenyl diphosphate carrier -> Periplasmic O antigen group O:38 polysaccharide with a short chain length (15 repeat units) + 4 Undecaprenyl diphosphate  (compartment p)

284. O-antigen group O:38 polymerase yielding a long O antigen chain length (25 repeat units) (OA38PL)
   25 Periplasmic O antigen group O:38 repeat unit on undecaprenyl diphosphate carrier -> Periplasmic O antigen group O:38 polysaccharide with a long chain length (25 repeat units) + 24 Undecaprenyl diphosphate  (compartment p)

285. O-antigen group O:38 polymerase yielding a very long O antigen chain length (100 repeat units) (OA38PVL)
   100 Periplasmic O antigen group O:38 repeat unit on undecaprenyl diphosphate carrier -> Periplasmic O antigen group O:38 polysaccharide with a very long chain length (100 repeat units) + 99 Undecaprenyl diphosphate  (compartment p)

286. Lipopolysaccharide with a short O-antigen consisting of 15 repeat units group O:43 lpt translocase via ATP binding cassette (LPS43TST)
   Periplasmic lipopolysaccharide group O:43 with a short O antigen polysaccharide [compartment p] -> Periplasmic lipopolysaccharide group O:43 with a short O antigen polysaccharide [extracellular space]

287. Lipopolysaccharide with very long O-antigen consisting of 100 repeat units group O:2 lpt translocase via ATP binding cassette (LPS2TVL)
   Periplasmic lipopolysaccharide group O:2 with a very long O antigen polysaccharide [compartment p] -> Periplasmic lipopolysaccharide group O:2 with a very long O antigen polysaccharide [extracellular space]

288. Lipopolysaccharide with long O-antigen consisting of 25 repeat units group O:44 lpt translocase via ATP binding cassette (LPS44TL)
   Periplasmic lipopolysaccharide group O:44 with a long O antigen polysaccharide [compartment p] -> Periplasmic lipopolysaccharide group O:44 with a long O antigen polysaccharide [extracellular space]

289. Lipopolysaccharide with a short O-antigen consisting of 15 repeat units group O:58 lpt translocase via ATP binding cassette (LPS58TST)
   Extracellular lipopolysaccharide group O:58 with a short O antigen polysaccharide [compartment p] -> Extracellular lipopolysaccharide group O:58 with a short O antigen polysaccharide [extracellular space]

290. O-antigen group O:67 periplasmic translocase via ABC transporter (LPS67T)
   Lipopolysaccharide O:67: Lipid A - [galactose-(beta1->3)-galactofuranose-(alpha1->3)] 20 [compartment p] -> Lipopolysaccharide O:67: Lipid A - [galactose-(beta1->3)-galactofuranose-(alpha1->3)] 20 [extracellular space]

291. Lipopolysaccharide with very long O-antigen consisting of 100 repeat units group O:62 lpt translocase via ATP binding cassette (LPS62TVL)
   Periplasmic lipopolysaccharide group O:62 with a very long O antigen polysaccharide [compartment p] -> Periplasmic lipopolysaccharide group O:62 with a very long O antigen polysaccharide [extracellular space]

292. O antigen group O:65 repeat unit synthesis by glycosyltransferase reactions (lumped) (GTLOA65)
   2 GDP-D-mannose + UDP-N-acetyl-D-glucosamine + Undecaprenyl diphospho N-acetyl-glucosamine -> 2 GDP + Cytoplasmic O antigen group O:65 repeat unit on undecaprenyl diphosphate carrier + UDP  (cytosol)

293. O antigen group O:65 flippase (OA65F)
   Cytoplasmic O antigen group O:65 repeat unit on undecaprenyl diphosphate carrier [cytosol] -> Cytoplasmic O antigen group O:65 repeat unit on undecaprenyl diphosphate carrier [compartment p]

294. O-antigen group O:65 polymerase for a very long O antigen chain length (>100 repeat units) (OA65PVL)
   100 Cytoplasmic O antigen group O:65 repeat unit on undecaprenyl diphosphate carrier -> Periplasmic O antigen group O:65 polysaccharide with a very long chain length (100 repeat units) + 99 Undecaprenyl diphosphate  (compartment p)

295. O-antigen group O:65 polymerase for a long O antigen chain length (16-35 repeat units) (OA65PL)
   25 Cytoplasmic O antigen group O:65 repeat unit on undecaprenyl diphosphate carrier -> Periplasmic O antigen group O:65 polysaccharide with a long chain length (25 repeat units) + 24 Undecaprenyl diphosphate  (compartment p)

296. O-antigen group O:65 polymerase for a short O antigen length (11-17 repeat units) (OA65PST)
   5 Cytoplasmic O antigen group O:65 repeat unit on undecaprenyl diphosphate carrier -> Periplasmic O antigen group O:65 polysaccharide with a short chain length (15 repeat units) + 4 Undecaprenyl diphosphate  (compartment p)

297. O acetyltransferase (ACTOA3_10)
   Acetyl-CoA + Periplasmic O antigen group O:1 3 19 repeat unit on undecaprenyl diphosphate carrier -> CoA + Periplasmic O antigen group O:3 10 repeat unit on undecaprenyl diphosphate carrier  (cytosol)

298. O antigen group O:3 10 flippase (OA3_10F)
   Periplasmic O antigen group O:3 10 repeat unit on undecaprenyl diphosphate carrier [cytosol] -> Periplasmic O antigen group O:3 10 repeat unit on undecaprenyl diphosphate carrier [compartment p]

299. O-antigen group O:17 polymerase yielding a short O antigen length (15 repeat units) (OA17PST)
   5 Periplasmic O antigen group O:3 10 repeat unit on undecaprenyl diphosphate carrier -> Periplasmic O antigen group O:17 polysaccharide with a short chain length (15 repeat units) + 4 Undecaprenyl diphosphate  (compartment p)

300. O-antigen group O:3 10 polymerase yielding a long O antigen chain length (25 repeat units) (OA3_10PL)
   25 Periplasmic O antigen group O:3 10 repeat unit on undecaprenyl diphosphate carrier -> Periplasmic O antigen group O:3 10 polysaccharide with a long chain length (25 repeat units) + 24 Undecaprenyl diphosphate  (compartment p)

301. O-antigen group O:3 10 polymerase yielding a short O antigen length (15 repeat units) (OA3_10PST)
   5 Periplasmic O antigen group O:3 10 repeat unit on undecaprenyl diphosphate carrier -> Periplasmic O antigen group O:3 10 polysaccharide with a short chain length (15 repeat units) + 4 Undecaprenyl diphosphate  (compartment p)

302. O-antigen group O:3 10 polymerase yielding a very long O antigen chain length (100 repeat units) (OA3_10PVL)
   100 Periplasmic O antigen group O:3 10 repeat unit on undecaprenyl diphosphate carrier -> Periplasmic O antigen group O:3 10 polysaccharide with a very long chain length (100 repeat units) + 99 Undecaprenyl diphosphate  (compartment p)

303. O-antigen group O:17 polymerase yielding a very long O antigen chain length (100 repeat units) (OA17PVL)
   100 Periplasmic O antigen group O:3 10 repeat unit on undecaprenyl diphosphate carrier -> Periplasmic O antigen group O:17 polysaccharide with a very long chain length (100 repeat units) + 99 Undecaprenyl diphosphate  (compartment p)

304. O-antigen group O:17 polymerase yielding a long O antigen chain length (25 repeat units) (OA17PL)
   25 Periplasmic O antigen group O:3 10 repeat unit on undecaprenyl diphosphate carrier -> Periplasmic O antigen group O:17 polysaccharide with a long chain length (25 repeat units) + 24 Undecaprenyl diphosphate  (compartment p)